One subsystem of NFructModel (HelgeMonsson/MasterThesis), a genome-scale metabolic model of Escherichia coli str. K-12 substr. MG1655: 366 reactions and 299 genes (part 3 of 3).
The model file names no subsystems; reactions are grouped by the subsystem or pathway that their identifiers have in BiGG, VMH, KEGG or MetaCyc, so a group may be only a fragment of its pathway.

240. Phosphatidylglycerophosphate transport via ABC system (n-C14:1, periplasm)
   ATP [cytosol] + H2O [cytosol] + Phosphatidylglycerophosphate (ditetradec-7-enoyl, n-C14:1) [cytosol] -> ADP [cytosol] + H+ [cytosol] + Phosphatidylglycerophosphate (ditetradec-7-enoyl, n-C14:1) [periplasm] + Phosphate [cytosol]
   Genes: msbA [b0914]

241. Phosphatidylglycerophosphate transport via ABC system (n-C16:0, periplasm)
   ATP [cytosol] + H2O [cytosol] + Phosphatidylglycerophosphate (dihexadecanoyl, n-C16:0) [cytosol] -> ADP [cytosol] + H+ [cytosol] + Phosphatidylglycerophosphate (dihexadecanoyl, n-C16:0) [periplasm] + Phosphate [cytosol]
   Genes: msbA [b0914]

242. Phosphatidylglycerophosphate transport via ABC system (n-C16:1, periplasm)
   ATP [cytosol] + H2O [cytosol] + Phosphatidylglycerophosphate (dihexadec-9-enoyl, n-C16:1) [cytosol] -> ADP [cytosol] + H+ [cytosol] + Phosphatidylglycerophosphate (dihexadec-9-enoyl, n-C16:1) [periplasm] + Phosphate [cytosol]
   Genes: msbA [b0914]

243. Phosphatidylglycerophosphate transport via ABC system (n-C18:0, periplasm)
   ATP [cytosol] + H2O [cytosol] + Phosphatidylglycerophosphate (dioctadecanoyl, n-C18:0) [cytosol] -> ADP [cytosol] + H+ [cytosol] + Phosphatidylglycerophosphate (dioctadecanoyl, n-C18:0) [periplasm] + Phosphate [cytosol]
   Genes: msbA [b0914]

244. Phosphatidylglycerophosphate transport via ABC system (n-C18:1, periplasm)
   ATP [cytosol] + H2O [cytosol] + Phosphatidylglycerophosphate (dioctadec-11-enoyl, n-C18:1) [cytosol] -> ADP [cytosol] + H+ [cytosol] + Phosphatidylglycerophosphate (dioctadec-11-enoyl, n-C18:1) [periplasm] + Phosphate [cytosol]
   Genes: msbA [b0914]

245. Protoheme transport via ABC system (periplasm), EC 3.6.3.41
   ATP [cytosol] + H2O [cytosol] + Protoheme [cytosol] -> ADP [cytosol] + H+ [cytosol] + Protoheme [periplasm] + Phosphate [cytosol]
   Genes: ccmD [b2198] and ccmC [b2199] and ccmE [b2197] and ccmB [b2200] and ccmA [b2201]

246. Pantothenate sodium symporter (periplasm)
   Sodium [periplasm] + (R)-Pantothenate [periplasm] -> Sodium [cytosol] + (R)-Pantothenate [cytosol]
   Genes: panF [b3258]

247. Propanal transport via channel (periplasm)
   Propanal [cytosol] <-> Propanal [periplasm]

248. Na+/Propionate symporter (periplasm)
   Sodium [periplasm] + Propionate (n-C3:0) [periplasm] -> Sodium [cytosol] + Propionate (n-C3:0) [cytosol]
   Genes: putP [b1015]

249. 3-phenylpropionate transport via proton symport, reversible (periplasm)
   H+ [periplasm] + Phenylpropanoate [periplasm] <-> H+ [cytosol] + Phenylpropanoate [cytosol]
   Genes: hcaT [b2536]

250. L-Prolinylglycine (Pro-Gly) transport via ABC system (periplasm)
   ATP [cytosol] + H2O [cytosol] + L-Prolinylglycine [periplasm] -> ADP [cytosol] + H+ [cytosol] + Phosphate [cytosol] + L-Prolinylglycine [cytosol]
   Genes: dppA [b3544] and dppC [b3542] and dppF [b3540] and dppD [b3541] and dppB [b3543]

251. L-proline transport via ABC system (periplasm)
   ATP [cytosol] + H2O [cytosol] + L-Proline [periplasm] -> ADP [cytosol] + H+ [cytosol] + Phosphate [cytosol] + L-Proline [cytosol]
   Genes: proV [b2677] and proW [b2678] and proX [b2679]

252. L-proline reversible transport via proton symport (periplasm)
   H+ [periplasm] + L-Proline [periplasm] <-> H+ [cytosol] + L-Proline [cytosol]
   Genes: proP [b4111] or proY [b0402]

253. Na+/Proline-L symporter (periplasm)
   Sodium [periplasm] + L-Proline [periplasm] -> Sodium [cytosol] + L-Proline [cytosol]
   Genes: putP [b1015]

254. Psicoselysine transport via proton symport (periplasm)
   H+ [periplasm] + Psicoselysine [periplasm] -> H+ [cytosol] + Psicoselysine [cytosol]
   Genes: frlA [b3370]

255. Pseudouridine transport via permease
   Pseudouridine [periplasm] -> Pseudouridine [cytosol]
   Genes: psuT [b2164]

256. Putrescine transport via ABC system (periplasm), EC 3.6.3.31
   ATP [cytosol] + H2O [cytosol] + Putrescine [periplasm] -> ADP [cytosol] + H+ [cytosol] + Phosphate [cytosol] + Putrescine [cytosol]
   Genes: (potF [b0854] and potG [b0855] and potI [b0857] and potH [b0856]) or (ydcS [b1440] and ydcU [b1442] and ydcT [b1441] and ydcV [b1443]) or (potB [b1125] and potA [b1126] and potC [b1124] and potD [b1123])

257. Putrescine/ornithine antiporter (periplasm)
   Ornithine [cytosol] + Putrescine [periplasm] <-> Ornithine [periplasm] + Putrescine [cytosol]
   Genes: potE [b0692]

258. Arginine/ornithine antiporter (periplasm)
   L-Arginine [periplasm] + Ornithine [cytosol] <-> L-Arginine [cytosol] + Ornithine [periplasm]
   Genes: ydgI [b1605]

259. Arginine/agmatine antiport (periplasm)
   Agmatine [cytosol] + L-Arginine [periplasm] <-> Agmatine [periplasm] + L-Arginine [cytosol]
   Genes: adiC [b4115]

260. L-arginine transport out via proton antiport (cytoplasm to periplasm)
   L-Arginine [cytosol] + H+ [periplasm] -> L-Arginine [periplasm] + H+ [cytosol]
   Genes: argO [b2923]

261. L-arginine transport via ABC system (periplasm), EC 3.6.3.21
   L-Arginine [periplasm] + ATP [cytosol] + H2O [cytosol] -> ADP [cytosol] + L-Arginine [cytosol] + H+ [cytosol] + Phosphate [cytosol]
   Genes: (hisQ [b2308] and hisP [b2306] and argT [b2310] and hisM [b2307]) or (artP [b0864] and artJ [b0860] and artI [b0863] and artQ [b0862] and artM [b0861])

262. Ornithine transport via ABC system (periplasm), EC 3.6.3.21
   ATP [cytosol] + H2O [cytosol] + Ornithine [periplasm] -> ADP [cytosol] + H+ [cytosol] + Ornithine [cytosol] + Phosphate [cytosol]
   Genes: hisM [b2307] and hisQ [b2308] and hisP [b2306] and argT [b2310]

263. Putrescine transport in via proton symport
   H+ [periplasm] + Putrescine [periplasm] -> H+ [cytosol] + Putrescine [cytosol]
   Genes: potE [b0692] or puuP [b1296] or plaP [b2014]

264. Transport of poly-?-1,6-N-acetyl-D-glucosamine (poly-?-1,6-N-acetyl-D-glucosamine synthase)
   Poly-?-1,6-N-acetyl-D-glucosamine [cytosol] -> Poly-?-1,6-N-acetyl-D-glucosamine [periplasm]
   Genes: pgaD [b1021] and pgaC [b1022]

265. Pyridoxamine import
   Pyridoxamine [periplasm] -> Pyridoxamine [cytosol]

266. Pyridoxine import
   Pyridoxine [periplasm] -> Pyridoxine [cytosol]

267. Pyridoxal import
   Pyridoxal [periplasm] -> Pyridoxal [cytosol]

268. Quinate transport (periplasm)
   Quinate [periplasm] <-> Quinate [cytosol]

269. D-ribose transport via ABC system (periplasm), EC 3.6.3.17
   ATP [cytosol] + H2O [cytosol] + D-Ribose [periplasm] -> ADP [cytosol] + H+ [cytosol] + Phosphate [cytosol] + D-Ribose [cytosol]
   Genes: (ytfT [b4230] and ytfQ [b4227] and ytfR [b4485] and yjfF [b4231]) or (rbsC [b3750] and rbsB [b3751] and rbsA [b3749] and rbsD [b3748]) or (alsB [b4088] and alsC [b4086] and alsA [b4087])

270. L-rhamnose transport via proton symport (periplasm)
   H+ [periplasm] + L-Rhamnose [periplasm] -> H+ [cytosol] + L-Rhamnose [cytosol]
   Genes: rhaT [b3907]

271. D-sorbitol transport via PEP:Pyr PTS (periplasm)
   Phosphoenolpyruvate [cytosol] + D-Sorbitol [periplasm] -> Pyruvate [cytosol] + D-Sorbitol 6-phosphate [cytosol]
   Genes: ptsI [b2416] and srlB [b2704] and srlE [b2703] and srlA [b2702] and ptsH [b2415]

272. Shikimate transport in via proton symport (periplasm)
   H+ [periplasm] + Shikimate [periplasm] -> H+ [cytosol] + Shikimate [cytosol]
   Genes: shiA [b1981]

273. Sulfoquinovose transporter
   Sulphoquinovose [periplasm] -> Sulphoquinovose [cytosol]
   Genes: yihO [b3876]

274. Sucrose transport via PEP:Pyr  (periplasm)
   Phosphoenolpyruvate [cytosol] + Sucrose [periplasm] -> Pyruvate [cytosol] + Sucrose 6-phosphate [cytosol]
   Genes: crr [b2417] and ptsH [b2415] and ptsI [b2416] and murP [b2429]

275. Sulfoacetate transport via ABC system (periplasm)
   ATP [cytosol] + H2O [cytosol] + Sulfoacetate [periplasm] -> ADP [cytosol] + H+ [cytosol] + Phosphate [cytosol] + Sulfoacetate [cytosol]
   Genes: ssuC [b0934] and ssuB [b0933] and ssuA [b0936]

276. D-tartrate transport via proton symport (3 H) (periplasm)
   3 H+ [periplasm] + D-tartrate [periplasm] -> 3 H+ [cytosol] + D-tartrate [cytosol]
   Genes: dcuB [b4123]

277. Taurine transport via ABC system (periplasm), EC 3.6.3.36
   ATP [cytosol] + H2O [cytosol] + Taurine [periplasm] -> ADP [cytosol] + H+ [cytosol] + Phosphate [cytosol] + Taurine [cytosol]
   Genes: tauA [b0365] and tauC [b0367] and tauB [b0366]

278. Thiol:disulfide reductase (DsbC)
   Protein disulfide isomerase II (oxidized) [periplasm] + Fused thiol:disulfide interchange protein (reduced) [cytosol] -> Protein disulfide isomerase II (reduced) [periplasm] + Fused thiol:disulfide interchange protein (oxidized) [cytosol]
   Genes: dsbC [b2893] and dsbD [b4136]

279. Thiol:disulfide reductase (DsbG)
   Fused thiol:disulfide interchange protein (reduced) [cytosol] + Periplasmic disulfide isomerase/thiol-disulphide oxidase (oxidized) [periplasm] -> Fused thiol:disulfide interchange protein (oxidized) [cytosol] + Periplasmic disulfide isomerase/thiol-disulphide oxidase (reduced) [periplasm]
   Genes: dsbG [b0604] and dsbD [b4136]

280. Thymidine transport in via proton symport (periplasm)
   H+ [periplasm] + Thymidine [periplasm] -> H+ [cytosol] + Thymidine [cytosol]
   Genes: nupG [b2964] or nupC [b2393]

281. Thymidine transport in via proton symport (periplasm)
   H+ [periplasm] + Thymidine [periplasm] <-> H+ [cytosol] + Thymidine [cytosol]
   Genes: xapB [b2406]

282. Thiamine transport via ABC system (periplasm)
   ATP [cytosol] + H2O [cytosol] + Thiamin [periplasm] -> ADP [cytosol] + H+ [cytosol] + Phosphate [cytosol] + Thiamin [cytosol]
   Genes: thiQ [b0066] and thiB [b0068] and thiP [b0067]

283. Thymine transport out via proton antiport (periplasm)
   H+ [periplasm] + Thymine [cytosol] -> H+ [cytosol] + Thymine [periplasm]

284. Trehalose transport via PEP:Pyr PTS (periplasm), EC 2.7.1.69
   Phosphoenolpyruvate [cytosol] + Trehalose [periplasm] -> Pyruvate [cytosol] + Alpha,alpha'-Trehalose 6-phosphate [cytosol]
   Genes: crr [b2417] and treB [b4240] and ptsI [b2416] and ptsH [b2415]

285. Uric acid transporter
   H+ [periplasm] + Urate [periplasm] -> H+ [cytosol] + Urate [cytosol]
   Genes: uacT [b2888]

286. Urea transport via facilitate diffusion (periplasm)
   Urea [periplasm] <-> Urea [cytosol]
   Genes: glpF [b3927]

287. Uridine transport in via proton symport (periplasm)
   H+ [periplasm] + Uridine [periplasm] -> H+ [cytosol] + Uridine [cytosol]
   Genes: nupG [b2964] or nupC [b2393]

288. Uridine transport in via proton symport (periplasm)
   H+ [periplasm] + Uridine [periplasm] <-> H+ [cytosol] + Uridine [cytosol]
   Genes: xapB [b2406]

289. Xanthine transport in via proton symport (periplasm)
   H+ [periplasm] + Xanthine [periplasm] -> H+ [cytosol] + Xanthine [cytosol]
   Genes: xanQ [b2882] or xanP [b3654] or uacT [b2888]

290. Xanthine reversible transport (periplasm)
   Xanthine [periplasm] <-> Xanthine [cytosol]

291. Xanthosine transport via proton symport (periplasm)
   H+ [periplasm] + Xanthosine [periplasm] <-> H+ [cytosol] + Xanthosine [cytosol]
   Genes: xapB [b2406]

292. L-xylulose transport in via proton symport (periplasm)
   H+ [periplasm] + L-Xylulose [periplasm] -> H+ [cytosol] + L-Xylulose [cytosol]
   Genes: yiaM [b3577] and yiaN [b3578] and yiaO [b3579]

293. D-xylose transport via ABC system (periplasm)
   ATP [cytosol] + H2O [cytosol] + D-Xylose [periplasm] -> ADP [cytosol] + H+ [cytosol] + Phosphate [cytosol] + D-Xylose [cytosol]
   Genes: xylH [b3568] and xylF [b3566] and xylG [b3567]

294. D-xylose transport in via proton symport (periplasm)
   H+ [periplasm] + D-Xylose [periplasm] -> H+ [cytosol] + D-Xylose [cytosol]
   Genes: xylE [b4031]

295. Autoinducer-2 ABC transporter
   ATP [cytosol] + H2O [cytosol] + (2R,4S)-2-methyl-2,3,3,4-tetrahydroxytetrahydrofuran [periplasm] -> ADP [cytosol] + H+ [cytosol] + (2R,4S)-2-methyl-2,3,3,4-tetrahydroxytetrahydrofuran [cytosol] + Phosphate [cytosol]
   Genes: lsrB [b1516] and lsrA [b1513] and lsrD [b1515] and lsrC [b1514]

296. Quorum signal AI-2 exporter
   (2R,4S)-2-methyl-2,3,3,4-tetrahydroxytetrahydrofuran [cytosol] -> (2R,4S)-2-methyl-2,3,3,4-tetrahydroxytetrahydrofuran [periplasm]
   Genes: tqsA [b1601]

297. L-alanine transport via ABC system (periplasm)
   L-Alanine [periplasm] + ATP [cytosol] + H2O [cytosol] -> ADP [cytosol] + L-Alanine [cytosol] + H+ [cytosol] + Phosphate [cytosol]
   Genes: livF [b3454] and livM [b3456] and livG [b3455] and livJ [b3460] and livH [b3457]

298. L-alanine export via facilited diffusion
   L-Alanine [cytosol] -> L-Alanine [periplasm]
   Genes: alaE [b2670]

299. L-alanine transport in via proton symport (periplasm)
   L-Alanine [periplasm] + H+ [periplasm] -> L-Alanine [cytosol] + H+ [cytosol]
   Genes: cycA [b4208] or dtpC [b4130]

300. L-alanine transport in via sodium symport (periplasm)
   L-Alanine [periplasm] + Sodium [periplasm] -> L-Alanine [cytosol] + Sodium [cytosol]
   Genes: yaaJ [b0007]

301. L-arabinose transport via ABC system (periplasm), EC 3.6.3.17
   L-Arabinose [periplasm] + ATP [cytosol] + H2O [cytosol] -> ADP [cytosol] + L-Arabinose [cytosol] + H+ [cytosol] + Phosphate [cytosol]
   Genes: araH [b4460] and araF [b1901] and araG [b1900]

302. L-arabinose transport via proton symport (periplasm)
   L-Arabinose [periplasm] + H+ [periplasm] <-> L-Arabinose [cytosol] + H+ [cytosol]
   Genes: araE [b2841]

303. L-arabinose transport via proton antiport (periplasm)
   L-Arabinose [cytosol] + H+ [periplasm] -> L-Arabinose [periplasm] + H+ [cytosol]
   Genes: ydeA [b1528]

304. Lysine/Cadaverine antiporter (periplasm)
   1,5-Diaminopentane [cytosol] + H+ [periplasm] + L-Lysine [periplasm] -> 1,5-Diaminopentane [periplasm] + H+ [cytosol] + L-Lysine [cytosol]
   Genes: cadB [b4132]

305. L-lysine transport out via proton antiport (cytoplasm to periplasm)
   H+ [periplasm] + L-Lysine [cytosol] -> H+ [cytosol] + L-Lysine [periplasm]
   Genes: argO [b2923] or lysO [b0874]

306. L-lysine transport via ABC system (periplasm), EC 3.6.3.21
   ATP [cytosol] + H2O [cytosol] + L-Lysine [periplasm] -> ADP [cytosol] + H+ [cytosol] + L-Lysine [cytosol] + Phosphate [cytosol]
   Genes: hisQ [b2308] and hisP [b2306] and argT [b2310] and hisM [b2307]

307. L-lysine transport in via proton symport (periplasm)
   H+ [periplasm] + L-Lysine [periplasm] -> H+ [cytosol] + L-Lysine [cytosol]
   Genes: lysP [b2156]

308. Choline transport via ABC system (periplasm)
   ATP [cytosol] + Choline [periplasm] + H2O [cytosol] -> ADP [cytosol] + Choline [cytosol] + H+ [cytosol] + Phosphate [cytosol]
   Genes: yehX [b2129] and yehW [b2128] and osmF [b2131] and yehY [b2130]

309. Choline transport via proton antiport (periplasm)
   Choline [cytosol] + H+ [periplasm] -> Choline [periplasm] + H+ [cytosol]
   Genes: emrE [b0543]

310. Choline transport via proton symport (periplasm)
   Choline [periplasm] + H+ [periplasm] -> Choline [cytosol] + H+ [cytosol]
   Genes: betT [b0314] or yeaV [b1801]

311. D-carnitine transport via ABC system (periplasm)
   ATP [cytosol] + D-Carnitine [periplasm] + H2O [cytosol] -> ADP [cytosol] + D-Carnitine [cytosol] + H+ [cytosol] + Phosphate [cytosol]
   Genes: proX [b2679] and proV [b2677] and proW [b2678]

312. D-carnitine outward transport (H+ antiport)
   D-Carnitine [periplasm] + H+ [periplasm] <-> D-Carnitine [cytosol] + H+ [cytosol]
   Genes: proP [b4111]

313. L-carnitine/D-carnitine antiporter (periplasm)
   D-Carnitine [cytosol] + L-Carnitine [periplasm] -> D-Carnitine [periplasm] + L-Carnitine [cytosol]
   Genes: caiT [b0040]

314. L-cysteine export via ABC system (cytoplasm to periplasm), EC 3.6.3.21
   ATP [cytosol] + L-Cysteine [cytosol] + H2O [cytosol] -> ADP [cytosol] + L-Cysteine [periplasm] + H+ [cytosol] + Phosphate [cytosol]
   Genes: cydD [b0887] and cydC [b0886]

315. L-cysteine uptake via ABC system (periplasm), EC 3.6.3.21
   ATP [cytosol] + L-Cysteine [periplasm] + H2O [cytosol] -> ADP [cytosol] + L-Cysteine [cytosol] + H+ [cytosol] + Phosphate [cytosol]
   Genes: tcyL [b1918] and tcyJ [b1920] and tcyN [b1917]

316. L-cysteine export via facilitated transport
   L-Cysteine [cytosol] -> L-Cysteine [periplasm]
   Genes: eamB [b2578] or eamA [b1533]

317. Formate transport via proton symport (uptake only, periplasm)
   Formate [periplasm] + H+ [periplasm] -> Formate [cytosol] + H+ [cytosol]
   Genes: focA [b0904] or focB [b2492]

318. Formate transport via diffusion (cytoplasm to periplasm)
   Formate [cytosol] -> Formate [periplasm]
   Genes: focA [b0904] or focB [b2492]

319. Glycine betaine transport via ABC system (periplasm)
   ATP [cytosol] + Glycine betaine [periplasm] + H2O [cytosol] -> ADP [cytosol] + Glycine betaine [cytosol] + H+ [cytosol] + Phosphate [cytosol]
   Genes: (osmF [b2131] and yehX [b2129] and yehY [b2130] and yehW [b2128]) or (proV [b2677] and proX [b2679] and proW [b2678])

320. Glycine betaine transport via proton antiport (periplasm)
   Glycine betaine [cytosol] + H+ [periplasm] -> Glycine betaine [periplasm] + H+ [cytosol]
   Genes: emrE [b0543]

321. Glycine betaine transport via proton symport (periplasm)
   Glycine betaine [periplasm] + H+ [periplasm] -> Glycine betaine [cytosol] + H+ [cytosol]
   Genes: yeaV [b1801] or proP [b4111]

322. Glycine transport in via proton symport (periplasm)
   Glycine [periplasm] + H+ [periplasm] -> Glycine [cytosol] + H+ [cytosol]
   Genes: yeaV [b1801] or cycA [b4208]

323. Glycine transport via facillitated diffusion
   Glycine [cytosol] <-> Glycine [periplasm]
   Genes: glpF [b3927]

324. Glycine transport in via sodium symport (periplasm)
   Glycine [periplasm] + Sodium [periplasm] -> Glycine [cytosol] + Sodium [cytosol]
   Genes: yaaJ [b0007]

325. Guanosine transport in via proton symport (periplasm)
   Guanosine [periplasm] + H+ [periplasm] -> Guanosine [cytosol] + H+ [cytosol]
   Genes: nupG [b2964]

326. Guanosine transport out via proton antiport (periplasm)
   Guanosine [cytosol] + H+ [periplasm] -> Guanosine [periplasm] + H+ [cytosol]
   Genes: nepI [b3662]

327. Glutathione export via ABC system (cytoplasm to periplasm)
   ATP [cytosol] + Reduced glutathione [cytosol] + H2O [cytosol] -> ADP [cytosol] + Reduced glutathione [periplasm] + H+ [cytosol] + Phosphate [cytosol]
   Genes: cydC [b0886] and cydD [b0887]

328. Reduced glutathione via ABC system (periplasm)
   ATP [cytosol] + Reduced glutathione [periplasm] + H2O [cytosol] -> ADP [cytosol] + Reduced glutathione [cytosol] + H+ [cytosol] + Phosphate [cytosol]
   Genes: gsiC [b0831] and gsiB [b0830] and gsiA [b0829] and gsiD [b0832]

329. L-isoleucine transport via ABC system (periplasm)
   ATP [cytosol] + H2O [cytosol] + L-Isoleucine [periplasm] -> ADP [cytosol] + H+ [cytosol] + L-Isoleucine [cytosol] + Phosphate [cytosol]
   Genes: livM [b3456] and livG [b3455] and livJ [b3460] and livH [b3457] and livF [b3454]

330. L-isoleucine transport out via proton antiport (periplasm)
   H+ [periplasm] + L-Isoleucine [cytosol] -> H+ [cytosol] + L-Isoleucine [periplasm]
   Genes: yjeH [b4141]

331. L-isoleucine reversible transport via proton symport (periplasm)
   H+ [periplasm] + L-Isoleucine [periplasm] -> H+ [cytosol] + L-Isoleucine [cytosol]
   Genes: brnQ [b0401]

332. Indole transport via proton symport, irreversible (periplasm)
   H+ [cytosol] + Indole [cytosol] -> H+ [periplasm] + Indole [periplasm]
   Genes: acrF [b3266] and acrE [b3265] and tolC [b3035]

333. Indole transport via proton symport, reversible (periplasm)
   H+ [periplasm] + Indole [periplasm] -> H+ [cytosol] + Indole [cytosol]
   Genes: mtr [b3161]

334. Inosine transport in via proton symport (periplasm)
   H+ [periplasm] + Inosine [periplasm] -> H+ [cytosol] + Inosine [cytosol]
   Genes: nupG [b2964] or xapB [b2406] or nupC [b2393]

335. Inosine transport out via proton antiport (perisplasm)
   H+ [periplasm] + Inosine [cytosol] -> H+ [cytosol] + Inosine [periplasm]
   Genes: nepI [b3662]

336. Lactose transport via proton aniport (periplasm)
   H+ [periplasm] + Lactose [cytosol] -> H+ [cytosol] + Lactose [periplasm]
   Genes: ydeA [b1528] or setB [b2170] or setA [b0070]

337. Lactose transport via proton symport (periplasm)
   H+ [periplasm] + Lactose [periplasm] -> H+ [cytosol] + Lactose [cytosol]
   Genes: lacY [b0343]

338. L-leucine transport via ABC system (periplasm)
   ATP [cytosol] + H2O [cytosol] + L-Leucine [periplasm] -> ADP [cytosol] + H+ [cytosol] + L-Leucine [cytosol] + Phosphate [cytosol]
   Genes: (livG [b3455] and livJ [b3460] and livH [b3457] and livF [b3454] and livM [b3456]) or (livK [b3458] and livM [b3456] and livG [b3455] and livH [b3457] and livF [b3454])

339. L-leucine transport out via proton antiport (periplasm)
   H+ [periplasm] + L-Leucine [cytosol] -> H+ [cytosol] + L-Leucine [periplasm]
   Genes: leuE [b1798] or yjeH [b4141]

340. L-leucine reversible transport via proton symport (periplasm)
   H+ [periplasm] + L-Leucine [periplasm] -> H+ [cytosol] + L-Leucine [cytosol]
   Genes: brnQ [b0401]

341. Melibiose transport in via symport (periplasm)
   H+ [periplasm] + Melibiose [periplasm] -> H+ [cytosol] + Melibiose [cytosol]
   Genes: melB [b4120] or lacY [b0343]

342. Melibiose transport in via antiport (periplasm)
   H+ [periplasm] + Melibiose [cytosol] -> H+ [cytosol] + Melibiose [periplasm]
   Genes: ydeA [b1528]

343. L-methionine transport via ABC system (periplasm)
   ATP [cytosol] + H2O [cytosol] + L-Methionine [periplasm] -> ADP [cytosol] + H+ [cytosol] + L-Methionine [cytosol] + Phosphate [cytosol]
   Genes: metI [b0198] and metQ [b0197] and metN [b0199]

344. L-methionine tranport out via proton antiport (periplasm)
   H+ [periplasm] + L-Methionine [cytosol] -> H+ [cytosol] + L-Methionine [periplasm]
   Genes: leuE [b1798] or yjeH [b4141]

345. Manganese transport in via permease (no H+)
   Manganese [cytosol] -> Manganese [periplasm]
   Genes: mntP [b1821]

346. Manganese (Mn+2) transport in via proton symport (periplasm)
   H+ [periplasm] + Manganese [periplasm] -> H+ [cytosol] + Manganese [cytosol]
   Genes: mntH [b2392]

347. L-phenylalanine reversible transport via proton symport (periplasm)
   H+ [periplasm] + L-Phenylalanine [periplasm] <-> H+ [cytosol] + L-Phenylalanine [cytosol]
   Genes: pheP [b0576] or aroP [b0112]

348. L-phenylalanine transport out (periplasm)
   L-Phenylalanine [cytosol] -> L-Phenylalanine [periplasm]
   Genes: yddG [b1473]

349. L-serine reversible transport via proton symport (periplasm)
   H+ [periplasm] + L-Serine [periplasm] -> H+ [cytosol] + L-Serine [cytosol]
   Genes: sdaC [b2796] or tdcC [b3116]

350. L-serine export via facilitated transport
   L-Serine [cytosol] -> L-Serine [periplasm]
   Genes: eamA [b1533]

351. L-serine via sodium symport (periplasm)
   Sodium [periplasm] + L-Serine [periplasm] -> Sodium [cytosol] + L-Serine [cytosol]
   Genes: sstT [b3089]

352. Spermidine transport via ABC system (periplasm), EC 3.6.3.31
   ATP [cytosol] + H2O [cytosol] + Spermidine [periplasm] -> ADP [cytosol] + H+ [cytosol] + Phosphate [cytosol] + Spermidine [cytosol]
   Genes: (potD [b1123] and potB [b1125] and potC [b1124] and potA [b1126]) or (ydcV [b1443] and ydcU [b1442] and ydcT [b1441] and ydcS [b1440])

353. Spermidine transport out via proton antiport (periplasm)
   H+ [periplasm] + Spermidine [cytosol] -> H+ [cytosol] + Spermidine [periplasm]
   Genes: mdtJ [b1600] and mdtI [b1599]

354. L-threonine transport via ABC system (periplasm)
   ATP [cytosol] + H2O [cytosol] + L-Threonine [periplasm] -> ADP [cytosol] + H+ [cytosol] + Phosphate [cytosol] + L-Threonine [cytosol]
   Genes: livM [b3456] and livG [b3455] and livJ [b3460] and livH [b3457] and livF [b3454]

355. L-threonine efflux transport via proton antiport (periplasm)
   H+ [periplasm] + L-Threonine [cytosol] -> H+ [cytosol] + L-Threonine [periplasm]
   Genes: rhtA [b0813] or rhtC [b3823]

356. L-threonine reversible transport via proton symport (periplasm)
   H+ [periplasm] + L-Threonine [periplasm] -> H+ [cytosol] + L-Threonine [cytosol]
   Genes: tdcC [b3116]

357. L-threonine  via sodium symport (periplasm)
   Sodium [periplasm] + L-Threonine [periplasm] -> Sodium [cytosol] + L-Threonine [cytosol]
   Genes: sstT [b3089]

358. L-tryptophan reversible transport via proton symport (periplasm)
   H+ [periplasm] + L-Tryptophan [periplasm] <-> H+ [cytosol] + L-Tryptophan [cytosol]
   Genes: mtr [b3161] or tnaB [b3709] or aroP [b0112]

359. L-tryptophan transport out (periplasm)
   L-Tryptophan [cytosol] -> L-Tryptophan [periplasm]
   Genes: yddG [b1473]

360. L-tyrosine reversible transport via proton symport (periplasm)
   H+ [periplasm] + L-Tyrosine [periplasm] <-> H+ [cytosol] + L-Tyrosine [cytosol]
   Genes: tyrP [b1907] or aroP [b0112]

361. L-tyrosine transport out (periplasm)
   L-Tyrosine [cytosol] -> L-Tyrosine [periplasm]
   Genes: yddG [b1473]

362. Uracil transport in via proton symport (periplasm)
   H+ [periplasm] + Uracil [periplasm] -> H+ [cytosol] + Uracil [cytosol]
   Genes: uraA [b2497] or rutG [b1006]

363. Uracil export via facillitated diffusion (periplasm)
   Uracil [cytosol] -> Uracil [periplasm]

364. L-valine transport via ABC system (periplasm)
   ATP [cytosol] + H2O [cytosol] + L-Valine [periplasm] -> ADP [cytosol] + H+ [cytosol] + Phosphate [cytosol] + L-Valine [cytosol]
   Genes: livH [b3457] and livM [b3456] and livJ [b3460] and livG [b3455] and livF [b3454]

365. L-valine transport out via proton antiport (periplasm)
   H+ [periplasm] + L-Valine [cytosol] -> H+ [cytosol] + L-Valine [periplasm]
   Genes: (ygaH [b2683] and ygaZ [b2682]) or yjeH [b4141]

366. L-valine reversible transport via proton symport (periplasm)
   H+ [periplasm] + L-Valine [periplasm] -> H+ [cytosol] + L-Valine [cytosol]
   Genes: brnQ [b0401]

Subsystem: Transport, Inner Membrane